One subsystem of 2676753.3 (emmamglass/bacterialvaginosis_interactions), a genome-scale metabolic model of Bifidobacteriaceae bacterium NR043: 11 reactions and 11 genes.
The model file names no subsystems; reactions are grouped by the subsystem or pathway that their identifiers have in BiGG, VMH, KEGG or MetaCyc, so a group may be only a fragment of its pathway.
Identifiers like gva:HMPREF0424_1231 are KEGG genes, often of other species, which seem to stand in for this genome's matching genes.

1. Homoserine Dehydrogenase, EC 1.1.1.3
   NAD + L-Homoserine ⇌ NADH + L-Aspartate4-semialdehyde + H+  (cytosol)
   Genes: gva:HMPREF0424_1231

2. Homoserine Dehydrogenase, EC 1.1.1.3
   NADP + L-Homoserine ⇌ NADPH + H+ + L-Aspartate4-semialdehyde  (cytosol)
   Genes: gva:HMPREF0424_1231

3. Aspartate-Semialdehyde Dehydrogenase, EC 1.2.1.11
   NADPH + H+ + 4-Phospho-L-aspartate ⇌ NADP + Phosphate + L-Aspartate4-semialdehyde  (cytosol)
   Genes: kci:CKCE_0405 or gva:HMPREF0424_0130

4. Aspartate Kinase, EC 2.7.2.4
   L-Aspartate + ATP ⇌ 4-Phospho-L-aspartate + ADP  (cytosol)
   Genes: blo:BL0493 or gvg:HMPREF0421_20042

5. Creatine amidinohydrolase, EC 3.5.3.3
   Creatine + H2O → Urea + Sarcosine  (cytosol)
   Genes: bph:Bphy_6284

6. L-O-Phosphoserine phosphohydrolase, EC 3.1.3.3
   phosphoserine + H2O → Phosphate + L-Serine  (cytosol)
   Genes: gva:HMPREF0424_0898

7. 5,10-Methylenetetrahydrofolate:glycine hydroxymethyltransferase, EC 2.1.2.1
   L-Serine + Tetrahydrofolate ⇌ 5-10-Methylenetetrahydrofolate + H2O + Glycine  (cytosol)
   Genes: emt:CPZ25_004365

8. L-Serine Ammonia-Lyase, EC 4.2.1.13, 4.3.1.17, 4.3.1.19
   L-Serine → NH3 + Pyruvate  (cytosol)
   Genes: gva:HMPREF0424_0569

9. L-Serine Hydro-Lyase [Adding 1-C-(Indol-3-Yl)Glycerol 3-Phosphate; L-Tryptophan And Glyceraldehyde-3-Phosphate-Forming], EC 4.2.1.20
   L-Serine + Indoleglycerol phosphate ⇌ H2O + L-Tryptophan + Glyceraldehyde3-phosphate  (cytosol)

10. ATP:L-homoserine O-phosphotransferase, EC 2.7.1.39
   ATP + L-Homoserine → ADP + H+ + O-Phospho-L-homoserine  (cytosol)
   Genes: gva:HMPREF0424_1230

11. O-Phospho-L-homoserine phospho-lyase (adding water), EC 4.2.3.1, 4.2.99.2
   O-Phospho-L-homoserine + H2O → L-Threonine + Phosphate  (cytosol)
   Genes: gva:HMPREF0424_1019

Genes: gva:HMPREF0424_1231, gva:HMPREF0424_1019, blo:BL0493, gvg:HMPREF0421_20042, bph:Bphy_6284, kci:CKCE_0405, gva:HMPREF0424_0130, emt:CPZ25_004365, gva:HMPREF0424_0569, gva:HMPREF0424_0898, gva:HMPREF0424_1230

Subsystem: Glycine, serine and threonine metabolism